Generated by homology with MetaCyc database (JunGeng/Microbiota-D3): adenosine ribonucleotides de novo biosynthesis
Organism: Enterococcus faecalis V583
3 reactions and 3 genes.

1. adenylosuccinate synthetase;adenylosuccinate synthase (ADENYLOSUCCINATE-SYNTHASE-RXN), EC 6.3.4.4
   GTP + IMP + L-aspartate => adenylo-succinate + GDP + 2 H+ + phosphate  (system)
   Genes: NP_813826.1

2. adenylosuccinate lyase (AMPSYN-RXN), EC 4.3.2.2
   adenylo-succinate <=> AMP + fumarate  (system)
   Genes: NP_816013.1

3. adenylate kinase;AMP kinase (ADENYL-KIN-RXN), EC 2.7.4.3
   AMP + ATP <=> 2 ADP  (system)
   Genes: NP_814025.1